Staphylococcus aureus subsp. aureus Mu3 SEED model (ModelSEED/ProjectNotebooks): Threonine and Homoserine Biosynthesis
Organism: Staphylococcus aureus subsp. aureus Mu3
4 reactions and 5 genes.

1. L-Homoserine:NAD+ oxidoreductase, EC 1.1.1.3
   NAD + L-Homoserine ⇌ NADH + H+ + L-Aspartate4-semialdehyde  (cytosol)
   Genes: peg.1221

2. O-Phospho-L-homoserine phospho-lyase (adding water), EC 4.2.3.1
   H2O + O-Phospho-L-homoserine → Phosphate + H+ + L-Threonine  (cytosol)
   Genes: peg.1222

3. ATP:L-aspartate 4-phosphotransferase, EC 2.7.2.4
   ATP + L-Aspartate + H+ ⇌ ADP + 4-Phospho-L-aspartate  (cytosol)
   Genes: (peg.1220) or (peg.1283)

4. L-Aspartate-4-semialdehyde:NADP+ oxidoreductase (phosphorylating), EC 1.2.1.11
   NADPH + 4-Phospho-L-aspartate → NADP + Phosphate + L-Aspartate4-semialdehyde  (cytosol)
   Genes: peg.1284

Genes: peg.1221, peg.1222, peg.1220, peg.1283, peg.1284